SRR9222088.asm1 (Gibbons-Lab/2021_microbiome_course_data): Valine, leucine, and isoleucine metabolism
Organism: an organism or community that the file does not name
24 reactions and 18 genes.
The model file names no subsystems; reactions are grouped by the subsystem or pathway that their identifiers have in BiGG, VMH, KEGG or MetaCyc, so a group may be only a fragment of its pathway.

1. 3-hydroxyisobutyryl-CoA hydrolase, EC 3.1.2.4
   (S)-3-Hydroxyisobutyryl-CoA + H2O → 3-Hydroxy-2-methylpropanoate + CoA + H+  (cytosol)

2. 3-hydroxyisobutyrate dehydrogenase, EC 1.1.1.35
   3-Hydroxy-2-methylpropanoate + NAD+ → H+ + (S)-Methylmalonate semialdehyde + NADH  (cytosol)
   Genes: k141_17_45

3. L 3 aminoisobutyrate transaminase
   L-Alanine + (S)-Methylmalonate semialdehyde ⇌ L-3-Amino-isobutanoate + Pyruvate  (cytosol)

4. 2-aceto-2-hydroxybutanoate synthase, EC 2.2.1.6
   2-Oxobutanoate + H+ + Pyruvate → (S)-2-Aceto-2-hydroxybutanoate + CO2  (cytosol)
   Genes: k141_323_27 or k141_323_28 or (k141_323_27 and k141_323_28)

5. Ketol-acid reductoisomerase (2-Acetolactate), EC 1.1.1.86
   (S)-2-Aceto-2-hydroxybutanoate + H+ + NADPH ⇌ (R)-2,3-Dihydroxy-3-methylpentanoate + NADP+  (cytosol)
   Genes: k141_323_26

6. Dihydroxy-acid dehydratase (2,3-dihydroxy-3-methylpentanoate), EC 4.2.1.9
   (R)-2,3-Dihydroxy-3-methylpentanoate → (S)-3-Methyl-2-oxopentanoate + H2O  (cytosol)
   Genes: k141_190_58

7. Isoleucine transaminase, EC 2.6.1.42
   2-Oxoglutarate + L-Isoleucine ⇌ (S)-3-Methyl-2-oxopentanoate + L-Glutamate  (cytosol)
   Genes: k141_27_18

8. Leucine transaminase, EC 2.6.1.42, 2.6.1.6, 2.6.1.67
   2-Oxoglutarate + L-Leucine ⇌ 4-Methyl-2-oxopentanoate + L-Glutamate  (cytosol)
   Genes: k141_27_18

9. Leucine transaminase (irreversible), EC 2.6.1.42, 2.6.1.6, 2.6.1.67
   4-Methyl-2-oxopentanoate + L-Glutamate → 2-Oxoglutarate + L-Leucine  (cytosol)
   Genes: k141_30_58

10. Valine transaminase, EC 2.6.1.42, 2.6.1.6
   2-Oxoglutarate + L-Valine ⇌ 3-Methyl-2-oxobutanoate + L-Glutamate  (cytosol)
   Genes: k141_27_18

11. 2-isopropylmalate synthase, EC 2.3.3.13
   3-Methyl-2-oxobutanoate + Acetyl-CoA + H2O → 3-Carboxy-3-hydroxy-4-methylpentanoate + CoA + H+  (cytosol)
   Genes: k141_343_1

12. 2-isopropylmalate hydratase, EC 4.2.1.33
   2-Isopropylmaleate + H2O ⇌ 3-Carboxy-3-hydroxy-4-methylpentanoate  (cytosol)
   Genes: k141_119_23 or k141_119_24 or (k141_119_23 and k141_119_24) or (k141_119_23 and k141_190_43) or (k141_190_43 and k141_190_44)

13. Valine-pyruvate aminotransferase, EC 2.6.1.66
   3-Methyl-2-oxobutanoate + L-Alanine ⇌ Pyruvate + L-Valine  (cytosol)
   Genes: k141_120_39

14. Acetolactate synthase, EC 2.2.1.6
   H+ + 2 Pyruvate → (S)-2-Acetolactate + CO2  (cytosol)
   Genes: k141_0_44 or k141_323_27 or k141_323_28 or (k141_323_27 and k141_323_28)

15. Ketol-acid reductoisomerase (2,3-dihydroxy-3-methylbutanoate), EC 1.1.1.383, 1.1.1.86
   (R)-2,3-Dihydroxy-3-methylbutanoate + NADP+ ⇌ (S)-2-Acetolactate + H+ + NADPH  (cytosol)
   Genes: k141_323_26

16. Acyl CoA dehydrogenase  isobutyryl CoA, EC 1.3.99.2
   2 Isobutyryl-CoA + O2 → 2 2-Methylprop-2-enoyl-CoA + 2 H2O  (cytosol)

17. Dihydroxy-acid dehydratase (2,3-dihydroxy-3-methylbutanoate), EC 4.2.1.9
   (R)-2,3-Dihydroxy-3-methylbutanoate → 3-Methyl-2-oxobutanoate + H2O  (cytosol)
   Genes: k141_190_58

18. 3-isopropylmalate dehydrogenase, EC 1.1.1.85
   3-Carboxy-2-hydroxy-4-methylpentanoate + NAD+ → 3-Carboxy-4-methyl-2-oxopentanoate + H+ + NADH  (cytosol)
   Genes: k141_119_22

19. 2-Oxo-4-methyl-3-carboxypentanoate decarboxylation, EC 1.1.1.85
   3-Carboxy-4-methyl-2-oxopentanoate + H+ → 4-Methyl-2-oxopentanoate + CO2  (cytosol)
   Genes: k141_119_22 (can also be spontaneous)

20. 3-isopropylmalate dehydratase, EC 4.2.1.33
   3-Carboxy-2-hydroxy-4-methylpentanoate ⇌ 2-Isopropylmaleate + H2O  (cytosol)
   Genes: k141_119_24 or (k141_119_23 and k141_119_24) or (k141_119_23 and k141_190_43) or (k141_190_43 and k141_190_44)

21. Isovaleryl CoA synthetase
   3-Methylbutanoic acid + ATP + CoA → AMP + Isovaleryl-CoA + Diphosphate  (cytosol)
   Genes: k141_291_25

22. Methylmalonate semialdehyde dehydrogenase, EC 1.2.1.27
   2-Methyl-3-oxopropanoate + CoA + NAD+ → CO2 + NADH + Propanoyl-CoA  (cytosol)

23. L-threonine deaminase, EC 4.3.1.19
   L-Threonine → 2-Oxobutanoate + Ammonium  (cytosol)
   Genes: k141_0_44 or k141_10_6 or k141_193_15 or k141_323_27 or k141_323_28

24. Isoleucine biosynthesi step i
   2-Oxobutanoate + Hydroxy ethyl Thiamin diphosphate → (S)-2-Aceto-2-hydroxybutanoate + Thiamine diphosphate  (cytosol)
   Genes: k141_323_28 or (k141_323_27 and k141_323_28)

Genes: k141_323_27, k141_323_28, k141_0_44, k141_190_58, k141_17_45, k141_27_18, k141_119_22, k141_119_24, k141_119_23, k141_190_43, k141_190_44, k141_343_1, k141_291_25, k141_323_26, k141_30_58, k141_10_6, k141_193_15, k141_120_39